One subsystem of AGORA 1.03 Fusobacterium ulcerans ATCC 49185, a genome-scale metabolic model of Fusobacterium ulcerans ATCC 49185: 7 reactions and 9 genes.

- 5-amino-1-(5-phospho-D-ribosyl)imidazole + H2O → 4-Amino-5-hydroxymethyl-2-methylpyrimidine + glycolaldehyde + 0.5 O2 + phosphate in the cytosol. 4-amino-5-hydroxymethyl-2-methylpyrimidine synthetase, encoded by 469617.3.peg.2019.
- 4-Amino-5-hydroxymethyl-2-methylpyrimidine + ATP → 4-Amino-2-methyl-5-phosphomethylpyrimidine + ADP + H+ in the cytosol. hydroxymethylpyrimidine kinase (ATP) (EC 2.7.1.49), encoded by 469617.3.peg.2849.
- 4-Amino-2-methyl-5-phosphomethylpyrimidine + ATP → 2-Methyl-4-amino-5-hydroxymethylpyrimidine diphosphate + ADP in the cytosol. phosphomethylpyrimidine kinase (EC 2.7.4.7), encoded by 469617.3.peg.2849.
- 2-Methyl-4-amino-5-hydroxymethylpyrimidine diphosphate + 4-Methyl-5-(2-phosphoethyl)-thiazole + H+ → Diphosphate + Thiamin monophosphate in the cytosol. thiamine-phosphate diphosphorylase (EC 2.5.1.3), encoded by 469617.3.peg.2024.
- 5-amino-1-(5-phospho-D-ribosyl)imidazole + H2O + NAD+ → 4-Amino-2-methyl-5-phosphomethylpyrimidine + 2 Formate + 3 H+ + NADH in the cytosol. 4-amino-2-methyl-5-phosphomethylpyrimidine synthetase, encoded by 469617.3.peg.2019.
- ATP + L-cysteine + 1-deoxy-D-xylulose 5-phosphate + L-tyrosine → 4-Hydroxy-benzyl alcohol + 4-Methyl-5-(2-phosphoethyl)-thiazole + L-alanine + AMP + CO2 + H2O + H+ + Diphosphate in the cytosol. thiazole phosphate synthesis, encoded by 469617.3.peg.1539 and 469617.3.peg.1892 and 469617.3.peg.2021 and 469617.3.peg.2022 and 469617.3.peg.3052.
- ATP + Thiamin → AMP + H+ + Thiamine diphosphate in the cytosol. Thiamin Pyrophosphokinase (Ec 2.7.6.2), encoded by 469617.3.peg.292.

Genes: 469617.3.peg.2019, 469617.3.peg.2849, 469617.3.peg.1539, 469617.3.peg.1892, 469617.3.peg.2021, 469617.3.peg.2022, 469617.3.peg.3052, 469617.3.peg.292, 469617.3.peg.2024

Subsystem: Thiamine metabolism